Pathway: Inositol phosphate metabolism - Bacillus velezensis UCMB5113
KEGG pathway bamn00562
Organism: Bacillus velezensis UCMB5113 (Prokaryotes > Bacteria > Bacilli > Bacillus)
The steps and any description are KEGG's general ones. This genome's genes are matched to them by orthology.
Class: Metabolism > Carbohydrate metabolism

## Reactions
  1D-myo-Inositol 3-phosphate => myo-Inositol. 1D-myo-Inositol 3-phosphate + H2O <=> myo-Inositol + Orthophosphate (R01187, EC 3.1.3.25). Catalysed by myo-inositol-1(or 4)-monophosphatase: yktc (BASU_0170), suhB (BASU_1414).
  Inositol 1-phosphate => myo-Inositol. Inositol 1-phosphate + H2O <=> myo-Inositol + Orthophosphate (R01185, EC 3.1.3.25). Catalysed by myo-inositol-1(or 4)-monophosphatase: yktc, suhB.
  myo-Inositol <=> 2,4,6/3,5-Pentahydroxycyclohexanone. myo-Inositol + NAD+ <=> 2,4,6/3,5-Pentahydroxycyclohexanone + NADH + H+ (R01183, EC 1.1.1.18). Catalysed by myo-inositol 2-dehydrogenase / D-chiro-inositol 1-dehydrogenase: iolG (BASU_3581).
  2,4,6/3,5-Pentahydroxycyclohexanone <=> 3D-3,5/4-Trihydroxycyclohexane-1,2-dione. 2,4,6/3,5-Pentahydroxycyclohexanone <=> 3D-3,5/4-Trihydroxycyclohexane-1,2-dione + H2O (R02782, EC 4.2.1.44). Catalysed by inosose dehydratase: iolE (BASU_3583).
  3D-3,5/4-Trihydroxycyclohexane-1,2-dione => 5-Deoxy-D-glucuronate. 3D-3,5/4-Trihydroxycyclohexane-1,2-dione + H2O <=> 5-Deoxy-D-glucuronate (R08603, EC 3.7.1.22). Catalysed by 3D-(3,5/4)-trihydroxycyclohexane-1,2-dione acylhydrolase (decyclizing): iolD (BASU_3584).
  5-Deoxy-D-glucuronate <=> 2-Deoxy-5-keto-D-gluconic acid (R08503, EC 5.3.1.30). Catalysed by 5-deoxy-glucuronate isomerase: iolB (BASU_3586).
  2-Deoxy-5-keto-D-gluconic acid => 2-Deoxy-5-keto-D-gluconic acid 6-phosphate. 2-Deoxy-5-keto-D-gluconic acid + ATP <=> 2-Deoxy-5-keto-D-gluconic acid 6-phosphate + ADP (R05661, EC 2.7.1.92). Catalysed by 5-dehydro-2-deoxygluconokinase: iolC (BASU_3585).
  2-Deoxy-5-keto-D-gluconic acid 6-phosphate => Glycerone phosphate + 3-Oxopropanoate. 2-Deoxy-5-keto-D-gluconic acid 6-phosphate <=> 3-Oxopropanoate + Glycerone phosphate (R05378, EC 4.1.2.29). Catalysed by 6-phospho-5-dehydro-2-deoxy-D-gluconate aldolase: iolJ (BASU_3578).
  3-Oxopropanoate => Acetyl-CoA. 3-Oxopropanoate + CoA + NAD+ <=> Acetyl-CoA + CO2 + NADH + H+ (R00705, EC 1.2.1.18, 1.2.1.27). Catalysed by malonate-semialdehyde dehydrogenase (acetylating) / methylmalonate-semialdehyde dehydrogenase: iolA (BASU_3587).
  3-Oxopropanoate => Acetyl-CoA. 3-Oxopropanoate + CoA + NADP+ <=> Acetyl-CoA + CO2 + NADPH + H+ (R00706, EC 1.2.1.18). Catalysed by malonate-semialdehyde dehydrogenase (acetylating) / methylmalonate-semialdehyde dehydrogenase: iolA.
  Glycerone phosphate => D-Glyceraldehyde 3-phosphate. D-Glyceraldehyde 3-phosphate <=> Glycerone phosphate (R01015, EC 5.3.1.1). Catalysed by triosephosphate isomerase (TIM): tpiA (BASU_3044).
  myo-Inositol 4-phosphate => myo-Inositol. myo-Inositol 4-phosphate + H2O <=> myo-Inositol + Orthophosphate (R01186, EC 3.1.3.25). Catalysed by myo-inositol-1(or 4)-monophosphatase: yktc, suhB.
  Phytic acid => D-myo-Inositol 1,2,4,5,6-pentakisphosphate. Phytic acid + H2O <=> D-myo-Inositol 1,2,4,5,6-pentakisphosphate + Orthophosphate (R03371, EC 3.1.3.8). Catalysed by 3-phytase: phy (BASU_1914).
  1D-chiro-Inositol <=> 1-Keto-D-chiro-inositol. 1D-chiro-Inositol + NAD+ <=> 1-Keto-D-chiro-inositol + NADH + H+ (R09951, EC 1.1.1.369). Catalysed by myo-inositol 2-dehydrogenase / D-chiro-inositol 1-dehydrogenase: iolG.
  1-Keto-D-chiro-inositol <=> 2,4,6/3,5-Pentahydroxycyclohexanone (R09952, EC 5.3.99.11). Catalysed by 2-keto-myo-inositol isomerase: iolI (BASU_3579).
  scyllo-Inositol <=> 2,4,6/3,5-Pentahydroxycyclohexanone. scyllo-Inositol + NADP+ <=> 2,4,6/3,5-Pentahydroxycyclohexanone + NADPH + H+ (R09954, EC 1.1.1.371, 1.1.1.-). Catalysed by scyllo-inositol 2-dehydrogenase (NADP+): yvaA (BASU_2989); scyllo-inositol 2-dehydrogenase (NADP+): yulF (BASU_2744).
